Glycerophospholipid metabolism in Streptococcus mitis
Subsystem of 28037.232 (emmamglass/PATHGENN), a genome-scale metabolic model of Streptococcus mitis. It holds 11 reactions and 9 genes.
The model file names no subsystems; reactions are grouped by the subsystem or pathway that their identifiers have in BiGG, VMH, KEGG or MetaCyc, so a group may be only a fragment of its pathway.
The model names genes by KEGG entries, such as sgw:D7D53_03035. These are probably homologs, not this organism's own genes.

reaction | equation | compartment | EC | gene rule | PMID
rxn29959_c: Glycerophosphodiester phosphodiesterase (Glycerophosphoethanolamine) | Glycerophosphoethanolamine + H2O → Aminoethanol + H+ + Glycerol-3-phosphate | cytosol | 3.1.4.2, 3.1.4.46 | sgw:D7D53_03035 | -
rxn00621_c: CTP:sn-glycerol-3-phosphate cytidylyltransferase | CTP + Glycerol-3-phosphate ⇌ PPi + CDPglycerol | cytosol | 2.7.7.39 | byl:A4V09_02495 | -
rxn06045_c: CDPdiacylglycerol:sn-glycerol-3-phosphate 3-phosphatidyltransferase | CDP-diacylglycerol + Glycerol-3-phosphate ⇌ Phosphatidylglycerophosphate + CMP + H+ | cytosol | 2.7.8.5 | std:SPPN_11305 | -
rxn06080_c: Phosphatidylglycerophosphate phosphohydrolase | H2O + Phosphatidylglycerophosphate ⇌ Phosphate + Phosphatidylglycerol | cytosol | 3.1.3.27 | spg:SpyM3_1587 | -
rxn07267_c: cardiolipin synthase | 2 Phosphatidylglycerol ⇌ Cardiolipin + Glycerol | cytosol | 2.7.8.- | smb:smi_1915 | -
rxn37873_c: 1.1.1.8-RXN | NAD + Glycerol-3-phosphate ⇌ NADH + H+ + Glycerone-phosphate | cytosol | 1.1.1.8, 1.1.1.94 | spp:SPP_2146 | -
rxn31786_c: Glycerol-3-Phosphate Dehydrogenase (Nad(P)+)-(Nadp) | NADP + Glycerol-3-phosphate ⇌ NADPH + H+ + Glycerone-phosphate | cytosol | 1.1.1.94 | spp:SPP_2146 | -
rxn35164_c: Glycerol-3-Phosphate Oxidase | O2 + Glycerol-3-phosphate → H2O2 + Glycerone-phosphate | cytosol | 1.1.3.21 | sgw:D7D53_09375 | -
rxn33398_c: Sn-Glycero-3-Phosphocholine Glycerophosphohydrolase | Glycerophosphocholine + H2O → Choline + H+ + Glycerol-3-phosphate | cytosol | 3.1.4.2, 3.1.4.46 | sgw:D7D53_03035 | -
rxn06043_c: CTP:phosphatidate cytidyltransferase | 1,2-diacyl-sn-glycerol 3-phosphate + CTP ⇌ PPi + CDP-diacylglycerol | cytosol | 2.7.7.41 | sgw:D7D53_00135 | -
rxn06090_c: Phsophatidyl-L-serine carboxy-lyase | ps_BS + H+ ⇌ Phosphatidylethanolamine + CO2 | cytosol | 4.1.1.65 | lbl:LBL_1850 | -